One subsystem of Pichia pastoris genome-scale metabolic model (EricAntonGarcia/AlgorithmsRPP), a genome-scale metabolic model of Komagataella pastoris: 15 reactions and 16 genes.

- 4 h+ + uroporphyrinogen i -> 4 CO2 + coproporphyrinogen i in the cytosol. uroporphyrinogen decarboxylase (uroporphyrinogen I) (EC 4.1.1.37), encoded by PAS_chr3_0954.
- h+ + succinyl-coa + glycine -> CO2 + CoA + 5-aminolevulinate in the mitochondria. 5-aminolevulinate synthase (EC 2.3.1.37), encoded by PAS_chr2-1_0716.
- 2 5-aminolevulinate -> 2 H2O + h+ + porphobilinogen in the cytosol. porphobilinogen synthase (EC 4.2.1.24), encoded by PAS_chr4_0418.
- H2O + 4 porphobilinogen -> 4 ammonium + hydroxymethylbilane in the cytosol. hydroxymethylbilane synthase (EC 2.5.1.61), encoded by PAS_chr1-4_0303.
- hydroxymethylbilane -> H2O + uroporphyrinogen iii in the cytosol. uroporphyrinogen-III synthase (EC 4.2.1.75), encoded by PAS_chr2-1_0533.
- 2 s-adenosyl-l-methionine + uroporphyrinogen iii -> h+ + 2 s-adenosyl-l-homocysteine + dihydrosirohydrochlorin in the cytosol. uroporphyrinogen methyltransferase (EC 2.1.1.107), encoded by PAS_chr1-3_0078.
- nad+ + dihydrosirohydrochlorin -> h+ + NADH + sirohydrochlorin in the cytosol. sirohydrochlorin dehydrogenase (EC 1.3.1.76), encoded by PAS_chr1-4_0222.
- fe2+ + sirohydrochlorin -> 2 h+ + siroheme in the cytosol. sirohydrochlorin ferrochetalase (EC 4.99.1.4), encoded by PAS_chr1-4_0222.
- 4 h+ + uroporphyrinogen iii -> 4 CO2 + coproporphyrinogen iii in the cytosol. uroporphyrinogen decarboxylase (uroporphyrinogen III) (EC 4.1.1.37), encoded by PAS_chr3_0954.
- 2 h+ + oxygen + coproporphyrinogen iii -> 2 H2O + 2 CO2 + protoporphyrinogen ix in the cytosol. coproporphyrinogen oxidase (O2 required) (EC 1.3.3.3), encoded by PAS_chr3_0943.
- 3 oxygen + 2 protoporphyrinogen ix -> 6 H2O + 2 protoporphyrin in the mitochondria. protoporphyrinogen oxidase, mitochondrial (EC 1.3.3.4), encoded by PAS_chr4_0055.
- fe2+ + protoporphyrin -> 2 h+ + protoheme in the mitochondria. Ferrochelatase, mitochondrial (EC 4.99.1.1), encoded by PAS_chr3_0264.
- H2O + protoheme + farnesyl diphosphate -> diphosphate + heme o in the mitochondria. Heme O synthase, mitochondrial (EC 2.5.1.-), encoded by PAS_chr1-3_0194.
- oxygen + NADH + heme o -> H2O + h+ + nad+ + heme a in the mitochondria. Heme O monooxygenase, mitochondrial, encoded by PAS_chr4_0449 or PAS_chr3_0058 or PAS_FragB_0042.
- protoheme -> ferricytochrome c in the mitochondria. Cytochrome c apocytochrome-c-lyase (EC 4.4.1.17), encoded by PAS_chr2-2_0293 and PAS_chr2-2_0290.

Genes: PAS_chr1-3_0194, PAS_chr4_0449, PAS_chr3_0058, PAS_FragB_0042, PAS_chr2-2_0293, PAS_chr2-2_0290, PAS_chr3_0954, PAS_chr2-1_0716, PAS_chr3_0943, PAS_chr3_0264, PAS_chr1-4_0303, PAS_chr4_0418, PAS_chr4_0055, PAS_chr1-4_0222, PAS_chr1-3_0078, PAS_chr2-1_0533

Subsystem: Porphyrin and Chlorophyll Metabolism